Cardiolipin Biosynthesis CL(a-13:0/18:2(9Z,11Z)/i-18:0/i-13:0)[rac] (SMP0352780)

Organism: Homo sapiens
Category: Metabolite Pathway / Metabolic

Description:
Cardiolipin (CL) is an important component of the inner mitochondrial membrane where it constitutes about 20% of the total lipid composition. It is essential for the optimal function of numerous enzymes that are involved in mitochondrial energy metabolism (Wikipedia). Cardiolipin biosynthesis occurs mainly in the mitochondria, but there also exists an alternative synthesis route for CDP-diacylglycerol that takes place in the endoplasmic reticulum. This second route may supplement this pathway. All membrane-localized enzymes are coloured dark green in the image. First, dihydroxyacetone phosphate (or glycerone phosphate) from glycolysis is used by the cytosolic enzyme glycerol-3-phosphate dehydrogenase [NAD(+)] to synthesize sn-glycerol 3-phosphate. Second, the mitochondrial outer membrane enzyme glycerol-3-phosphate acyltransferase esterifies an acyl-group to the sn-1 position of sn-glycerol 3-phosphate to form 1-acyl-sn-glycerol 3-phosphate (lysophosphatidic acid or LPA). Third, the enzyme 1-acyl-sn-glycerol-3-phosphate acyltransferase converts LPA into phosphatidic acid (PA or 1,2-diacyl-sn-glycerol 3-phosphate) by esterifying an acyl-group to the sn-2 position of the glycerol backbone. PA is then transferred to the inner mitochondrial membrane to continue cardiolipin synthesis. Fourth, magnesium-dependent phosphatidate cytidylyltransferase catalyzes the conversion of PA into CDP-diacylglycerol. Fifth, CDP-diacylglycerol--glycerol-3-phosphate 3-phosphatidyltransferase synthesizes phosphatidylglycerophosphate (PGP). Sixth, phosphatidylglycerophosphatase and protein-tyrosine phosphatase dephosphorylates PGP to form phosphatidylglycerol (PG). Last, cardiolipin synthase catalyzes the synthesis of cardiolipin by transferring a phosphatidyl group from a second CDP-diacylglycerol to PG. It requires a divalent metal cation cofactor.

Reactions among these elements:
1. Dihydroxyacetone phosphate + NADH => Glycerol 3-phosphate + NAD; catalyst: Glycerol-3-phosphate dehydrogenase [NAD(+)], cytoplasmic (GPD1)
2. Anteisotridecanoyl-CoA + Glycerol 3-phosphate => Coenzyme A + LysoPA(a-13:0/0:0); catalyst: Glycerol-3-phosphate acyltransferase (GPAM)
3. LysoPA(a-13:0/0:0) + (9Z,11Z)-Octadecadienoyl-CoA => PA(a-13:0/18:2(9Z,11Z)) + Coenzyme A; catalyst: 1-Acyl-sn-glycerol-3-phosphate acyltransferase epsilon (AGPAT5)
4. Cytidine triphosphate + PA(a-13:0/18:2(9Z,11Z)) => Pyrophosphate + CDP-DG(a-13:0/18:2(9Z,11Z)); catalyst: Phosphatidate cytidylyltransferase 2 (CDS2)
5. CDP-DG(a-13:0/18:2(9Z,11Z)) + Glycerol 3-phosphate => PGP(a-13:0/18:2(9Z,11Z)) + Cytidine monophosphate; catalyst: CDP-diacylglycerol--glycerol-3-phosphate 3-phosphatidyltransferase, mitochondrial (PGS1)

Proteins:
Glycerol-3-phosphate dehydrogenase [NAD(+)], cytoplasmic (GPD1, P21695); 1-Acyl-sn-glycerol-3-phosphate acyltransferase epsilon (AGPAT5, Q9NUQ2); Phosphatidate cytidylyltransferase 2 (CDS2, O95674); CDP-diacylglycerol--glycerol-3-phosphate 3-phosphatidyltransferase, mitochondrial (PGS1, Q32NB8); Phosphatidylglycerophosphatase and protein-tyrosine phosphatase 1 (PTPMT1, Q8WUK0); Cardiolipin synthase (CRLS1, Q9UJA2); Glycerol-3-phosphate acyltransferase

Genes in the diagram:
GPAM

Metabolites:
(9Z,11Z)-Octadecadienoyl-CoA; Anteisotridecanoyl-CoA; CDP-DG(a-13:0/18:2(9Z,11Z)); CDP-DG(i-18:0/i-13:0); Coenzyme A; Cytidine monophosphate; Cytidine triphosphate; Dihydroxyacetone phosphate; Glycerol 3-phosphate; Hydrogen Ion; LysoPA(a-13:0/0:0); NAD; NADH; PA(a-13:0/18:2(9Z,11Z)); PG(16:0/16:0); PGP(a-13:0/18:2(9Z,11Z)); Phosphate; Pyrophosphate; Water

References:
PMID 16678169, PMID 21173190, PMID 22409430, PMID 16460752, PMID 24549054, PMID 7772607, PMID 14702039, PMID 17974005